One subsystem of AGORA2 Enterococcus faecalis 12107, a genome-scale metabolic model of Enterococcus faecalis 12107, version 2.01: 3 reactions and 3 genes.

1. 4-Hydroxy-L-threonine synthase, EC 4.2.3.1
   H2O + O-Phospho-4-hydroxy-L-threonine → 4-Hydroxy-L-threonine + phosphate  (cytosol)
   Genes: UMM_RS13195
   MetaNetX MNXR239

2. Erythronate 4-phosphate (4per) dehydrogenase, EC 1.1.1.290
   4-Phospho-D-erythronate + NAD+ ⇌ H+ + NADH + 2-Oxo-3-hydroxy-4-phosphobutanoate  (cytosol)
   Genes: 1158664.3.2521_4.peg
   MetaNetX MNXR4160

3. Pyridoxal Kinase, EC 2.7.1.35
   ATP + Pyridoxal → ADP + H+ + Pyridoxal 5-phosphate  (cytosol)
   Genes: 1158664.3.1653_12.peg
   Rhea 10227; KEGG R00174; MetaNetX MNXR103361

Subsystem: Vitamin B6 metabolism